# Propanoate Metabolism (SMP0443152)

Organism: Escherichia coli (strain ATCC 8739 / DSM 1576 / Crooks)
Category: Metabolite Pathway / Metabolic
Propagated by homology from SMP0000957

## Summary
Starting from L-threonine, this compound is deaminated through a threonine deaminase resulting in a hydrogen ion, a water molecule and a (2z)-2-aminobut-2-enoate. The latter compound then isomerizes to a 2-iminobutanoate, This compound then reacts spontaneously with hydrogen ion and a water molecule resulting in a ammonium and a 2-Ketobutyric acid. The latter compound interacts with CoA through a pyruvate formate-lyase / 2-ketobutyrate formate-lyase resulting in a formic acid and a propionyl-CoA. Propionyl-CoA can then be processed either into a 2-methylcitric acid or into a propanoyl phosphate. Propionyl-CoA interacts with oxalacetic acid and a water molecule through a 2-methylcitrate synthase resulting in a hydrogen ion, a CoA and a 2-Methylcitric acid.The latter compound is dehydrated through a 2-methylcitrate dehydratase resulting in a water molecule and cis-2-methylaconitate. The latter compound is then dehydrated by a bifunctional aconitate hydratase 2 and 2-methylisocitrate dehydratase resulting in a water molecule and methylisocitric acid. The latter compound is then processed by 2-methylisocitrate lyase resulting in a release of succinic acid and pyruvic acid. Succinic acid can then interact with a propionyl-CoA through a propionyl-CoA:succinate CoA transferase resulting in a propionic acid and a succinyl CoA. Succinyl-CoA is then isomerized through a methylmalonyl-CoA mutase resulting in a methylmalonyl-CoA. This compound is then decarboxylated through a methylmalonyl-CoA decarboxylase resulting in a release of Carbon dioxide and Propionyl-CoA. Propionyl-CoA interacts with a phosphate through a phosphate acetyltransferase / phosphate propionyltransferase resulting in a CoA and a propanoyl phosphate. Propionyl-CoA can react with a phosphate through a phosphate acetyltransferase / phosphate propionyltransferase resulting in a CoA and a propanoyl phosphate. The latter compound is then dephosphorylated through a ADP driven acetate kinase/propionate kinase protein complex resulting in an ATP and Propionic acid. Propionic acid can be processed by a reaction with CoA through a ATP-driven propionyl-CoA synthetase resulting in a pyrophosphate, an AMP and a propionyl-CoA.

## References
PMID 2473940, PMID 3315862, PMID 3550695, PMID 18245285